Mycobacterium tuberculosis H37Rv.seed (wupeng1998/PEAR): Phenylalanine, tyrosine and tryptophan biosynthesis
Organism: Mycobacterium tuberculosis
19 reactions and 17 genes.
The model file names no subsystems; reactions are grouped by the subsystem or pathway that their identifiers have in BiGG, VMH, KEGG or MetaCyc, so a group may be only a fragment of its pathway.

1. L-arogenate:NADP+ oxidoreductase (rxn00526_c0), EC 1.3.1.78, 1.3.1.79
   NADP + Pretyrosine -> NADPH + CO2 + L-Tyrosine  (cytosol)
   Genes: NP_218271.3

2. ATP:shikimate 3-phosphotransferase (rxn01739_c0), EC 2.7.1.71
   ATP + Shikimate -> ADP + H+ + 3-phosphoshikimate  (cytosol)
   Genes: NP_217055.1

3. Phosphoenolpyruvate:3-phosphoshikimate 5-O-(1-carboxyvinyl)-transferase (rxn02476_c0), EC 2.5.1.19
   Phosphoenolpyruvate + 3-phosphoshikimate <-> Phosphate + 5-O--1-Carboxyvinyl-3-phosphoshikimate  (cytosol)
   Genes: NP_217744.1

4. 5-O-(1-Carboxyvinyl)-3-phosphoshikimate phosphate-lyase (chorismate-forming) (rxn01255_c0), EC 4.2.3.5
   5-O--1-Carboxyvinyl-3-phosphoshikimate -> Phosphate + Chorismate  (cytosol)
   Genes: NP_217056.1

5. Chorismate pyruvate-lyase (amino-accepting) (rxn00727_c0), EC 4.1.3.27
   L-Glutamine + Chorismate -> Pyruvate + L-Glutamate + H+ + Anthranilate  (cytosol)
   Genes: NP_216125.1 and YP_177615.1

6. N-(5-Phospho-D-ribosyl)anthranilate:pyrophosphate phosphoribosyl-transferase (rxn00791_c0), EC 2.4.2.18
   Anthranilate + PRPP -> PPi + H+ + N-5-phosphoribosyl-anthranilate  (cytosol)
   Genes: NP_216708.1

7. N-(5-Phospho-beta-D-ribosyl)anthranilate ketol-isomerase (rxn02508_c0), EC 5.3.1.24
   N-5-phosphoribosyl-anthranilate -> 1-(2-carboxyphenylamino)-1-deoxyribulose 5-phosphate  (cytosol)

8. 1-(2-Carboxyphenylamino)-1-deoxy-D-ribulose-5-phosphate carboxy-lyase(cyclizing) (rxn02507_c0), EC 4.1.1.48
   H+ + 1-(2-carboxyphenylamino)-1-deoxyribulose 5-phosphate -> H2O + CO2 + Indoleglycerol phosphate  (cytosol)
   Genes: NP_216127.1

9. (1S,2R)-1-C-(indol-3-yl)glycerol 3-phosphate D-glyceraldehyde-3-phosphate-lyase (rxn01682_c0), EC 4.1.2.8, 4.2.1.20
   Indoleglycerol phosphate <-> Glyceraldehyde3-phosphate + indol  (cytosol)
   Genes: NP_216128.1 and NP_216129.1

10. L-serine hydro-lyase (adding indole; L-tryptophan-forming) (rxn00474_c0), EC 4.2.1.122, 4.2.1.20
   L-Serine + indol -> H2O + L-Tryptophan  (cytosol)
   Genes: NP_216128.1 and NP_216129.1

11. Chorismate pyruvatemutase (rxn01256_c0), EC 5.4.99.5
   Chorismate -> Prephenate  (cytosol)
   Genes: NP_215463.1 or NP_218355.1 or NP_216401.1

12. Prephenate:NAD+ oxidoreductase(decarboxylating) (rxn01268_c0), EC 1.3.1.12
   NAD + Prephenate -> NADH + CO2 + p-hydroxyphenylpyruvate  (cytosol)
   Genes: NP_217744.1

13. prephenate hydro-lyase (decarboxylating; phenylpyruvate-forming) (rxn01000_c0), EC 4.2.1.51, 4.2.1.91
   H+ + Prephenate -> H2O + CO2 + Phenylpyruvate  (cytosol)
   Genes: NP_215463.1 or NP_218355.1

14. chorismate pyruvate-lyase (amino-accepting; anthranilate-forming) (rxn00726_c0), EC 4.1.3.27
   NH3 + Chorismate -> H2O + Pyruvate + H+ + Anthranilate  (cytosol)
   Genes: NP_216125.1 and YP_177615.1

15. Shikimate:NADP+ 3-oxidoreductase (rxn01740_c0), EC 1.1.1.25, 1.1.1.282
   NADP + Shikimate <-> NADPH + H+ + 3-Dehydroshikimate  (cytosol)
   Genes: NP_217068.1

16. Phosphoenolpyruvate:D-erythrose-4-phosphate C-(1-carboxyvinyl)transferase (phosphate hydrolysing, 2-carboxy-2-oxoethyl-forming) (rxn01332_c0), EC 2.5.1.54, 4.1.2.15
   H2O + Phosphoenolpyruvate + D-Erythrose4-phosphate -> Phosphate + DAHP  (cytosol)
   Genes: NP_216694.1

17. 2-Dehydro-3-deoxy-D-arabino-heptonate 7-phosphate phosphate-lyase (cyclyzing) (rxn02212_c0), EC 4.2.3.4
   DAHP -> Phosphate + 5-Dehydroquinate  (cytosol)
   Genes: NP_217054.1

18. 3-Dehydroquinate hydro-lyase (rxn02213_c0), EC 4.2.1.10
   5-Dehydroquinate -> H2O + 3-Dehydroshikimate  (cytosol)
   Genes: NP_217053.1

19. L-arogenate:NAD+ oxidoreductase (rxn00525_c0), EC 1.3.1.43, 1.3.1.79
   NAD + Pretyrosine -> NADH + CO2 + L-Tyrosine  (cytosol)
   Genes: NP_218271.3

Genes: NP_216128.1, NP_216129.1, NP_218271.3, NP_217055.1, NP_217744.1, NP_217054.1, NP_216125.1, YP_177615.1, NP_215463.1, NP_218355.1, NP_216401.1, NP_217068.1, NP_217056.1, NP_216708.1, NP_217053.1, NP_216694.1, NP_216127.1